# De Novo Triacylglycerol Biosynthesis TG(18:0/18:1(11Z)/22:0) (SMP0089853, PW090873)

Organism: Rattus norvegicus
Category: Metabolic

## Description
A triglyceride (TG, triacylglycerol, TAG, or triacylglyceride) is an ester derived from glycerol and three fatty acids. Triglycerides are the main constituents of body fat in humans and other animals, as well as vegetable fat. They are also present in the blood to enable the bidirectional transference of adipose fat and blood glucose from the liver, and are a major component of human skin oils (Wikipedia). De novo biosynthesis of triglycerides is also known as the phosphatidic acid pathway, and it is mainly associated with the liver and adipose tissue. All membrane-localized enzymes are coloured dark green in the image. First, dihydroxyacetone phosphate (or glycerone phosphate) from glycolysis is used by the cytosolic enzyme glycerol-3-phosphate dehydrogenase [NAD(+)] to synthesize sn-glycerol 3-phosphate. Second, the mitochondrial outer membrane enzyme glycerol-3-phosphate acyltransferase esterifies an acyl-group to the sn-1 position of sn-glycerol 3-phosphate to form 1-acyl-sn-glycerol 3-phosphate (lysophosphatidic acid or LPA). The next three steps are localized to the endoplasmic reticulum membrane. The enzyme 1-acyl-sn-glycerol-3-phosphate acyltransferase converts LPA into phosphatidic acid (1,2-diacyl-sn-glycerol 3-phosphate) by esterifying an acyl-group to the sn-2 position of the glycerol backbone. Next, magnesium-dependent phosphatidate phosphatase catalyzes the conversion of phosphatidic acid into diacylglycerol. Last, the enzyme diacylglycerol O-acyltransferase synthesizes triacylglycerol from diacylglycerol and a fatty acyl-CoA.

## Proteins
Glycerol-3-phosphate dehydrogenase [NAD(+)] (Gpd1l, D3ZAP9); Glycerol-3-phosphate acyltransferase 2, mitochondrial (Gpat2, D3ZI76); 1-acylglycerol-3-phosphate O-acyltransferase 1; Lipin 2; Diacylglycerol O-acyltransferase 1 (Dgat1, Q9ERM3)

## Metabolites
Coenzyme A; DG(18:0/18:1(11Z)/0:0); Dihydroxyacetone phosphate; Docosanoyl-CoA; Glycerol 3-phosphate; Hydrogen Ion; LPA(18:0/0:0); NAD; NADH; PA(18:0/18:1(11Z)); Phosphate; Stearoyl-CoA; TG(18:0/18:1(11Z)/22:0); Water; cis-Vaccenoyl-CoA

## Reactions
1. NADH + Dihydroxyacetone phosphate + Hydrogen Ion => NAD + Glycerol 3-phosphate; catalysed by Glycerol-3-phosphate dehydrogenase [NAD(+)], cytoplasmic (Gpd1l)
2. Stearoyl-CoA + Glycerol 3-phosphate => Coenzyme A + LPA(18:0/0:0); catalysed by Glycerol-3-phosphate acyltransferase 2, mitochondrial (Gpat2)
3. Transport: LPA(18:0/0:0) [Mitochondrial Outer Membrane] => LPA(18:0/0:0) [Endoplasmic Reticulum Membrane]
4. LPA(18:0/0:0) + cis-Vaccenoyl-CoA => Coenzyme A + PA(18:0/18:1(11Z)); catalysed by 1-acylglycerol-3-phosphate O-acyltransferase 1
5. Water + PA(18:0/18:1(11Z)) => DG(18:0/18:1(11Z)/0:0) + Phosphate; catalysed by Lipin 2
6. DG(18:0/18:1(11Z)/0:0) + Docosanoyl-CoA => Coenzyme A + TG(18:0/18:1(11Z)/22:0); catalysed by Diacylglycerol O-acyltransferase (Dgat1)

## Linked pathways
Glycolysis via Dihydroxyacetone phosphate